Organism: Mus musculus
Category: Metabolite Pathway / Metabolic

Reactions and transport
1. NADH + Dihydroxyacetone phosphate + Hydrogen Ion => NAD + Glycerol 3-phosphate; catalyst: Glycerol-3-phosphate dehydrogenase [NAD(+)], cytoplasmic (Gpd1)
2. Glycerol 3-phosphate + cis-Vaccenoyl-CoA => Coenzyme A + LPA(18:1(11Z)/0:0); catalyst: Glycerol-3-phosphate acyltransferase 1, mitochondrial (Gpam)
3. Transport: LPA(18:1(11Z)/0:0) [Mitochondrial Outer Membrane] => LPA(18:1(11Z)/0:0) [Endoplasmic Reticulum Membrane]
4. Oleoyl-CoA + LPA(18:1(11Z)/0:0) => Coenzyme A + PA(18:1(11Z)/18:1(9Z)); catalyst: 1-acyl-sn-glycerol-3-phosphate acyltransferase beta (Agpat2)
5. Water + PA(18:1(11Z)/18:1(9Z)) => DG(18:1(11Z)/18:1(9Z)/0:0) + Phosphate; catalyst: Phosphatidate phosphatase LPIN1 (Lpin1)
6. Tetracosanoyl-CoA + DG(18:1(11Z)/18:1(9Z)/0:0) => Coenzyme A + TG(18:1(11Z)/18:1(9Z)/24:0); catalyst: Diacylglycerol O-acyltransferase 1 (Dgat1)

Linked pathways
Glycolysis via Dihydroxyacetone phosphate

Proteins
Diacylglycerol O-acyltransferase 1 (Dgat1, Q9Z2A7); Glycerol-3-phosphate acyltransferase 1, mitochondrial (Gpam, Q61586); Phosphatidate phosphatase LPIN1 (Lpin1, Q91ZP3); 1-acyl-sn-glycerol-3-phosphate acyltransferase beta (Agpat2, Q8K3K7); Glycerol-3-phosphate dehydrogenase [NAD(+)], cytoplasmic (Gpd1, P13707)

Metabolites
Coenzyme A; DG(18:1(11Z)/18:1(9Z)/0:0); Dihydroxyacetone phosphate; Glycerol 3-phosphate; Hydrogen Ion; LPA(18:1(11Z)/0:0); NAD; NADH; Oleoyl-CoA; PA(18:1(11Z)/18:1(9Z)); Phosphate; TG(18:1(11Z)/18:1(9Z)/24:0); Tetracosanoyl-CoA; Water; cis-Vaccenoyl-CoA

Description
A triglyceride (TG, triacylglycerol, TAG, or triacylglyceride) is an ester derived from glycerol and three fatty acids. Triglycerides are the main constituents of body fat in humans and other animals, as well as vegetable fat. They are also present in the blood to enable the bidirectional transference of adipose fat and blood glucose from the liver, and are a major component of human skin oils (Wikipedia). De novo biosynthesis of triglycerides is also known as the phosphatidic acid pathway, and it is mainly associated with the liver and adipose tissue. All membrane-localized enzymes are coloured dark green in the image. First, dihydroxyacetone phosphate (or glycerone phosphate) from glycolysis is used by the cytosolic enzyme glycerol-3-phosphate dehydrogenase [NAD(+)] to synthesize sn-glycerol 3-phosphate. Second, the mitochondrial outer membrane enzyme glycerol-3-phosphate acyltransferase esterifies an acyl-group to the sn-1 position of sn-glycerol 3-phosphate to form 1-acyl-sn-glycerol 3-phosphate (lysophosphatidic acid or LPA). The next three steps are localized to the endoplasmic reticulum membrane. The enzyme 1-acyl-sn-glycerol-3-phosphate acyltransferase converts LPA into phosphatidic acid (1,2-diacyl-sn-glycerol 3-phosphate) by esterifying an acyl-group to the sn-2 position of the glycerol backbone. Next, magnesium-dependent phosphatidate phosphatase catalyzes the conversion of phosphatidic acid into diacylglycerol. Last, the enzyme diacylglycerol O-acyltransferase synthesizes triacylglycerol from diacylglycerol and a fatty acyl-CoA.

References
PMID 8944226, PMID 3027100, PMID 3755721, PMID 3015943, PMID 11792863, PMID 11138012, PMID 16141072

Pathway: De Novo Triacylglycerol Biosynthesis TG(18:1(11Z)/18:1(9Z)/24:0) (SMP0066140, PW067150)